One subsystem of Path2Models BMID000000142663, a genome-scale metabolic model of Glaciecola psychrophila 170: 2 reactions and 5 genes.
The model assigns no subsystems; reactions are grouped by the KEGG pathway of their KEGG reaction, so a group may be only a fragment of its pathway. Arrows are two-way because the pipeline did not curate directions.

1. trans-2-Methyl-5-isopropylhexa-2,5-dienoyl-CoA hydro-lyase, EC 4.2.1.17
   3-Hydroxy-2,6-dimethyl-5-methylene-heptanoyl-CoA <-> trans-2-Methyl-5-isopropylhexa-2,5-dienoyl-CoA + H2O  (intracellular)
   Genes: C427_1899 or C427_2667 or C427_3755 or C427_4389 or C427_5358

2. cis-2-Methyl-5-isopropylhexa-2,5-dienoyl-CoA hydro-lyase, EC 4.2.1.17
   3-Hydroxy-2,6-dimethyl-5-methylene-heptanoyl-CoA <-> cis-2-Methyl-5-isopropylhexa-2,5-dienoyl-CoA + H2O  (intracellular)
   Genes: C427_1899 or C427_2667 or C427_3755 or C427_4389 or C427_5358

Subsystem: Limonene and pinene degradation